# D-Amino acid metabolism - Streptococcus agalactiae 138spar
KEGG pathway sagc00470
Organism: Streptococcus agalactiae 138spar (Prokaryotes > Bacteria > Bacilli > Streptococcus)
The steps and any description are KEGG's general ones. This genome's genes are matched to them by orthology.
Class: Metabolism > Metabolism of other amino acids

## Reactions
* L-Alanine <=> D-Alanine (R00401, EC 5.1.1.1). Catalysed by alanine racemase: DN94_07530.
* D-Alanine => D-Alanyl-D-alanine. ATP + 2 D-Alanine <=> ADP + Orthophosphate + D-Alanyl-D-alanine (R01150, EC 6.3.2.4). Catalysed by D-alanine-D-alanine ligase: DN94_03615.
* D-Alanine => O-D-Alanyl-poly(ribitol phosphate). ATP + D-Alanine + Poly(ribitol phosphate) <=> AMP + Diphosphate + O-D-Alanyl-poly(ribitol phosphate) (R02718, EC 6.1.1.13). Catalysed by D-alanine--poly(phosphoribitol) ligase subunit 1: DN94_08045; D-alanine--poly(phosphoribitol) ligase subunit 2: DN94_08035.
* D-Glutamate => UDP-N-acetylmuramoyl-L-alanyl-D-glutamate. ATP + UDP-N-acetylmuramoyl-L-alanine + D-Glutamate <=> ADP + Orthophosphate + UDP-N-acetylmuramoyl-L-alanyl-D-glutamate (R02783, EC 6.3.2.9). Catalysed by UDP-N-acetylmuramoylalanine--D-glutamate ligase: murD (DN94_02670).
* L-Glutamate <=> D-Glutamate (R00260, EC 5.1.1.3). Catalysed by glutamate racemase: DN94_07135.

## Compounds on the reference map, across all species
Pyruvate; L-Glutamate; 2-Oxoglutarate; Oxaloacetate; Glycine; L-Alanine; L-Lysine; L-Aspartate; L-Arginine; L-Glutamine; L-Serine; L-Methionine; L-Ornithine; L-Phenylalanine; Acetaldehyde; L-Cysteine; D-Alanine; Putrescine; L-Histidine; L-Proline; Phenylpyruvate; L-Threonine; D-Glutamate; D-Aspartate; 5-Aminopentanoate; 2,5-Dioxopentanoate; D-Ornithine; N-Acetyl-L-glutamate; LL-2,6-Diaminoheptanedioate; meso-2,6-Diaminoheptanedioate; UDP-N-acetylmuramoyl-L-alanyl-D-glutamate; D-Lysine; D-Serine; D-Proline; D-Arginine; D-Cysteine; D-Glutamine; D-Threonine; D-Methionine; D-Alanyl-D-alanine; 5-Amino-2-oxopentanoic acid; Hydroxyproline; 4-Methylthio-2-oxobutanoic acid; Bacitracin; Cadaverine; D-Lombricine; 5-Oxo-D-proline; D-Phenylalanine; N-Phospho-D-lombricine; 6-Amino-2-oxohexanoate; 2-Amino-4-oxopentanoic acid; cis-4-Hydroxy-D-proline; 1-Pyrroline-2-carboxylate; 5-Guanidino-2-oxopentanoate; 5-D-Glutamyl-D-glutamyl-peptide; (2R,4S)-2,4-Diaminopentanoate; O-D-Alanyl-poly(ribitol phosphate); 1-Pyrroline-4-hydroxy-2-carboxylate; D-Alanyl-alanyl-poly(glycerolphosphate); (2R,5S)-2,5-Diaminohexanoate; N-Acetyl-D-phenylalanine; 2-Amino-5-oxohexanoate; Linatine; 2-Oxo-4-hydroxy-5-aminovalerate; Pyrrole-2-carboxylate; D-Histidine; Staphylopine; (2S)-2-Amino-4-{[(1R)-1-carboxy-2-(1H-imidazol-4-yl)ethyl]amino}butanoate; N-Acetyl-D-glutamate

## Related pathways
* Glycolysis / Gluconeogenesis; Citrate cycle (TCA cycle); Alanine, aspartate and glutamate metabolism; Glycine, serine and threonine metabolism; Cysteine and methionine metabolism; Lysine biosynthesis; Lysine degradation; Arginine and proline metabolism; Peptidoglycan biosynthesis; Pyruvate metabolism
